Glycine, serine and threonine metabolism - Buchnera aphidicola Tuc7 (Acyrthosiphon pisum)
KEGG pathway bau00260
Organism: Buchnera aphidicola Tuc7 (Acyrthosiphon pisum) (Prokaryotes > Bacteria > Enterobacteria > Buchnera)
The steps and any description are KEGG's general ones. This genome's genes are matched to them by orthology.
Class: Metabolism > Amino acid metabolism

[Threonine biosynthesis, aspartate => homoserine => threonine (module M00018, complete in this genome)]
1. L-Aspartate => 4-Phospho-L-aspartate. ATP + L-Aspartate <=> ADP + 4-Phospho-L-aspartate (R00480, EC 2.7.2.4). Catalysed by bifunctional aspartokinase / homoserine dehydrogenase 1: thrA (BUAPTUC7_193).
2. 4-Phospho-L-aspartate => L-Aspartate 4-semialdehyde. L-Aspartate 4-semialdehyde + Orthophosphate + NADP+ <=> 4-Phospho-L-aspartate + NADPH + H+ (R02291, EC 1.2.1.11). Catalysed by aspartate-semialdehyde dehydrogenase: asd (BUAPTUC7_442).
3. L-Aspartate 4-semialdehyde <=> L-Homoserine. L-Homoserine + NAD+ <=> L-Aspartate 4-semialdehyde + NADH + H+ (R01773, EC 1.1.1.3). Catalysed by bifunctional aspartokinase / homoserine dehydrogenase 1: thrA. Alternatively: L-Homoserine + NADP+ <=> L-Aspartate 4-semialdehyde + NADPH + H+ (R01775, EC 1.1.1.3). Catalysed by bifunctional aspartokinase / homoserine dehydrogenase 1: thrA.
4. L-Homoserine => O-Phospho-L-homoserine. ATP + L-Homoserine <=> ADP + O-Phospho-L-homoserine (R01771, EC 2.7.1.39). Catalysed by homoserine kinase: thrB (BUAPTUC7_192).
5. O-Phospho-L-homoserine => L-Threonine. O-Phospho-L-homoserine + H2O <=> L-Threonine + Orthophosphate (R01466, EC 4.2.3.1). Catalysed by threonine synthase: thrC (BUAPTUC7_191).

[Further reactions]
3-Phosphonooxypyruvate <=> O-Phospho-L-serine. O-Phospho-L-serine + 2-Oxoglutarate <=> 3-Phosphonooxypyruvate + L-Glutamate (R04173, EC 2.6.1.52). Catalysed by phosphoserine aminotransferase: serC (BUAPTUC7_306).
Dihydrolipoylprotein => Lipoylprotein. Dihydrolipoylprotein + NAD+ <=> Lipoylprotein + NADH + H+ (R03815, EC 1.8.1.4). Catalysed by dihydrolipoyl dehydrogenase: lpdA (BUAPTUC7_206).
L-Serine => L-Tryptophan. L-Serine + Indoleglycerol phosphate <=> L-Tryptophan + D-Glyceraldehyde 3-phosphate + H2O (R02722, EC 4.2.1.20). Catalysed by tryptophan synthase alpha chain: trpA (BUAPTUC7_274).
2-Phospho-D-glycerate <=> 3-Phospho-D-glycerate (R01518, EC 5.4.2.11). Catalysed by 2,3-bisphosphoglycerate-dependent phosphoglycerate mutase: gpmA (BUAPTUC7_299).

[Modules complete in this genome]
Threonine biosynthesis, aspartate => homoserine => threonine (M00018)
